A KEGG organism pathway
Organism: Ilumatobacter coccineus (Prokaryotes > Bacteria > Actinomycetota > Ilumatobacter)
Genes are placed on KEGG's reference pathway by orthology. The organism may not use every step.
Only part of this genome's gene assignments is listed here.

[Reaction sequence 1]
Step 1: Acetyl-[acyl-carrier protein] + Malonyl-[acyl-carrier protein] => Acetoacetyl-[acp]. Acetyl-[acyl-carrier protein] + Malonyl-[acyl-carrier protein] <=> Acetoacetyl-[acp] + CO2 + Acyl-carrier protein (R04355, EC 2.3.1.179). Catalysed by 3-oxoacyl-[acyl-carrier-protein] synthase II: fabF (YM304_21300).
Step 2: Acetoacetyl-[acp] => (3R)-3-Hydroxybutanoyl-[acyl-carrier protein]. (3R)-3-Hydroxybutanoyl-[acyl-carrier protein] + NADP+ <=> Acetoacetyl-[acp] + NADPH + H+ (R04533, EC 1.1.1.100). Catalysed by 3-oxoacyl-[acyl-carrier protein] reductase: YM304_17120.
Step 3: (3R)-3-Hydroxybutanoyl-[acyl-carrier protein] => But-2-enoyl-[acyl-carrier protein]. (3R)-3-Hydroxybutanoyl-[acyl-carrier protein] <=> But-2-enoyl-[acyl-carrier protein] + H2O (R04428, EC 4.2.1.59). Catalysed by 3-hydroxyacyl-[acyl-carrier-protein] dehydratase: fabZ (YM304_21280).
Step 4: But-2-enoyl-[acyl-carrier protein] => Butyryl-[acp]. Butyryl-[acp] + NAD+ <=> But-2-enoyl-[acyl-carrier protein] + NADH + H+ (R04429, EC 1.3.1.9). Catalysed by enoyl-[acyl-carrier protein] reductase II: fabK (YM304_21870).
Step 5: Butyryl-[acp] + Malonyl-[acyl-carrier protein] => 3-Oxohexanoyl-[acp]. Butyryl-[acp] + Malonyl-[acyl-carrier protein] <=> 3-Oxohexanoyl-[acp] + CO2 + Acyl-carrier protein (R04952, EC 2.3.1.179). Catalysed by 3-oxoacyl-[acyl-carrier-protein] synthase II: fabF.
Step 6: 3-Oxohexanoyl-[acp] => (3R)-3-Hydroxyhexanoyl-[acyl-carrier protein]. (3R)-3-Hydroxyhexanoyl-[acyl-carrier protein] + NADP+ <=> 3-Oxohexanoyl-[acp] + NADPH + H+ (R04953, EC 1.1.1.100). Catalysed by 3-oxoacyl-[acyl-carrier protein] reductase: YM304_17120.
Step 7: (3R)-3-Hydroxyhexanoyl-[acyl-carrier protein] => trans-Hex-2-enoyl-[acp]. (3R)-3-Hydroxyhexanoyl-[acyl-carrier protein] <=> trans-Hex-2-enoyl-[acp] + H2O (R04954, EC 4.2.1.59). Catalysed by 3-hydroxyacyl-[acyl-carrier-protein] dehydratase: fabZ.
Step 8: trans-Hex-2-enoyl-[acp] => Hexanoyl-[acp]. Hexanoyl-[acp] + NAD+ <=> trans-Hex-2-enoyl-[acp] + NADH + H+ (R04955, EC 1.3.1.9). Catalysed by enoyl-[acyl-carrier protein] reductase II: fabK.
Step 9: Hexanoyl-[acp] + Malonyl-[acyl-carrier protein] => 3-Oxooctanoyl-[acp]. Hexanoyl-[acp] + Malonyl-[acyl-carrier protein] <=> 3-Oxooctanoyl-[acp] + CO2 + Acyl-carrier protein (R04957, EC 2.3.1.179). Catalysed by 3-oxoacyl-[acyl-carrier-protein] synthase II: fabF.
Step 10: 3-Oxooctanoyl-[acp] => (3R)-3-Hydroxyoctanoyl-[acyl-carrier protein]. (3R)-3-Hydroxyoctanoyl-[acyl-carrier protein] + NADP+ <=> 3-Oxooctanoyl-[acp] + NADPH + H+ (R04536, EC 1.1.1.100). Catalysed by 3-oxoacyl-[acyl-carrier protein] reductase: YM304_17120.
Step 11: (3R)-3-Hydroxyoctanoyl-[acyl-carrier protein] => trans-Oct-2-enoyl-[acp]. (3R)-3-Hydroxyoctanoyl-[acyl-carrier protein] <=> trans-Oct-2-enoyl-[acp] + H2O (R04537, EC 4.2.1.59). Catalysed by 3-hydroxyacyl-[acyl-carrier-protein] dehydratase: fabZ.
Step 12: trans-Oct-2-enoyl-[acp] => Octanoyl-[acp]. Octanoyl-[acp] + NAD+ <=> trans-Oct-2-enoyl-[acp] + NADH + H+ (R04958, EC 1.3.1.9). Catalysed by enoyl-[acyl-carrier protein] reductase II: fabK.
Step 13: Octanoyl-[acp] + Malonyl-[acyl-carrier protein] => 3-Oxodecanoyl-[acp]. Octanoyl-[acp] + Malonyl-[acyl-carrier protein] <=> 3-Oxodecanoyl-[acp] + CO2 + Acyl-carrier protein (R04960, EC 2.3.1.179). Catalysed by 3-oxoacyl-[acyl-carrier-protein] synthase II: fabF.
Step 14: 3-Oxodecanoyl-[acp] => (3R)-3-Hydroxydecanoyl-[acyl-carrier protein]. (3R)-3-Hydroxydecanoyl-[acyl-carrier protein] + NADP+ <=> 3-Oxodecanoyl-[acp] + NADPH (R04534, EC 1.1.1.100). Catalysed by 3-oxoacyl-[acyl-carrier protein] reductase: YM304_17120.
Step 15: (3R)-3-Hydroxydecanoyl-[acyl-carrier protein] => trans-Dec-2-enoyl-[acp]. (3R)-3-Hydroxydecanoyl-[acyl-carrier protein] <=> trans-Dec-2-enoyl-[acp] + H2O (R04535, EC 4.2.1.59). Catalysed by 3-hydroxyacyl-[acyl-carrier-protein] dehydratase: fabZ.
Step 16: trans-Dec-2-enoyl-[acp] => Decanoyl-[acp]. Decanoyl-[acp] + NAD+ <=> trans-Dec-2-enoyl-[acp] + NADH + H+ (R04961, EC 1.3.1.9). Catalysed by enoyl-[acyl-carrier protein] reductase II: fabK.
Step 17: Decanoyl-[acp] + Malonyl-[acyl-carrier protein] => 3-Oxododecanoyl-[acp]. Decanoyl-[acp] + Malonyl-[acyl-carrier protein] <=> 3-Oxododecanoyl-[acp] + CO2 + Acyl-carrier protein (R04963, EC 2.3.1.179). Catalysed by 3-oxoacyl-[acyl-carrier-protein] synthase II: fabF.
Step 18: 3-Oxododecanoyl-[acp] => (3R)-3-Hydroxydodecanoyl-[acyl-carrier protein]. (3R)-3-Hydroxydodecanoyl-[acyl-carrier protein] + NADP+ <=> 3-Oxododecanoyl-[acp] + NADPH + H+ (R04964, EC 1.1.1.100). Catalysed by 3-oxoacyl-[acyl-carrier protein] reductase: YM304_17120.
Step 19: (3R)-3-Hydroxydodecanoyl-[acyl-carrier protein] => trans-Dodec-2-enoyl-[acp]. (3R)-3-Hydroxydodecanoyl-[acyl-carrier protein] <=> trans-Dodec-2-enoyl-[acp] + H2O (R04965, EC 4.2.1.59). Catalysed by 3-hydroxyacyl-[acyl-carrier-protein] dehydratase: fabZ.
Step 20: trans-Dodec-2-enoyl-[acp] => Dodecanoyl-[acyl-carrier protein]. Dodecanoyl-[acyl-carrier protein] + NAD+ <=> trans-Dodec-2-enoyl-[acp] + NADH + H+ (R04724, EC 1.3.1.9). Catalysed by enoyl-[acyl-carrier protein] reductase II: fabK.
Step 21: Dodecanoyl-[acyl-carrier protein] + Malonyl-[acyl-carrier protein] => 3-Oxotetradecanoyl-[acp]. Dodecanoyl-[acyl-carrier protein] + Malonyl-[acyl-carrier protein] <=> 3-Oxotetradecanoyl-[acp] + CO2 + Acyl-carrier protein (R04726, EC 2.3.1.179). Catalysed by 3-oxoacyl-[acyl-carrier-protein] synthase II: fabF.
Step 22: 3-Oxotetradecanoyl-[acp] => (3R)-3-Hydroxytetradecanoyl-[acyl-carrier protein]. (3R)-3-Hydroxytetradecanoyl-[acyl-carrier protein] + NADP+ <=> 3-Oxotetradecanoyl-[acp] + NADPH + H+ (R04566, EC 1.1.1.100). Catalysed by 3-oxoacyl-[acyl-carrier protein] reductase: YM304_17120.
Step 23: (3R)-3-Hydroxytetradecanoyl-[acyl-carrier protein] => trans-Tetradec-2-enoyl-[acp]. (3R)-3-Hydroxytetradecanoyl-[acyl-carrier protein] <=> trans-Tetradec-2-enoyl-[acp] + H2O (R04568, EC 4.2.1.59). Catalysed by 3-hydroxyacyl-[acyl-carrier-protein] dehydratase: fabZ.
Step 24: trans-Tetradec-2-enoyl-[acp] => Tetradecanoyl-[acp]. Tetradecanoyl-[acp] + NAD+ <=> trans-Tetradec-2-enoyl-[acp] + NADH + H+ (R04966, EC 1.3.1.9). Catalysed by enoyl-[acyl-carrier protein] reductase II: fabK.
Step 25: Tetradecanoyl-[acp] + Malonyl-[acyl-carrier protein] => 3-Oxohexadecanoyl-[acp]. Tetradecanoyl-[acp] + Malonyl-[acyl-carrier protein] <=> 3-Oxohexadecanoyl-[acp] + CO2 + Acyl-carrier protein (R04968, EC 2.3.1.179). Catalysed by 3-oxoacyl-[acyl-carrier-protein] synthase II: fabF.
Step 26: 3-Oxohexadecanoyl-[acp] => (3R)-3-Hydroxypalmitoyl-[acyl-carrier protein]. (3R)-3-Hydroxypalmitoyl-[acyl-carrier protein] + NADP+ <=> 3-Oxohexadecanoyl-[acp] + NADPH + H+ (R04543, EC 1.1.1.100). Catalysed by 3-oxoacyl-[acyl-carrier protein] reductase: YM304_17120.
Step 27: (3R)-3-Hydroxypalmitoyl-[acyl-carrier protein] => trans-Hexadec-2-enoyl-[acp]. (3R)-3-Hydroxypalmitoyl-[acyl-carrier protein] <=> trans-Hexadec-2-enoyl-[acp] + H2O (R04544, EC 4.2.1.59). Catalysed by 3-hydroxyacyl-[acyl-carrier-protein] dehydratase: fabZ.
Step 28: trans-Hexadec-2-enoyl-[acp] => Hexadecanoyl-[acp]. Hexadecanoyl-[acp] + NAD+ <=> trans-Hexadec-2-enoyl-[acp] + NADH + H+ (R04969, EC 1.3.1.9). Catalysed by enoyl-[acyl-carrier protein] reductase II: fabK.

[Reaction sequence 2 (genes listed for only part of it)]
Step 1: Palmitoyl-CoA => trans-Hexadec-2-enoyl-CoA. Palmitoyl-CoA + FAD <=> trans-Hexadec-2-enoyl-CoA + FADH2 (R01279, EC 1.3.8.7, 1.3.8.8). Catalysed by acyl-CoA dehydrogenase: YM304_02870; long-chain-acyl-CoA dehydrogenase: fadE (YM304_16860).
Step 2: trans-Hexadec-2-enoyl-CoA <=> (S)-3-Hydroxyhexadecanoyl-CoA. Reaction R04738.
Step 3: (S)-3-Hydroxyhexadecanoyl-CoA <=> 3-Oxopalmitoyl-CoA. (S)-3-Hydroxyhexadecanoyl-CoA + NAD+ <=> 3-Oxopalmitoyl-CoA + NADH + H+ (R04737, EC 1.1.1.35). Catalysed by 3-hydroxyacyl-CoA dehydrogenase: YM304_38840.
Step 4: 3-Oxopalmitoyl-CoA <=> Tetradecanoyl-CoA + Acetyl-CoA. Reaction R03991.
Step 5: Tetradecanoyl-CoA => trans-Tetradec-2-enoyl-CoA. Tetradecanoyl-CoA + FAD <=> trans-Tetradec-2-enoyl-CoA + FADH2 (R03990, EC 1.3.8.7, 1.3.8.8). Catalysed by acyl-CoA dehydrogenase: YM304_02870; long-chain-acyl-CoA dehydrogenase: fadE.
Step 6: trans-Tetradec-2-enoyl-CoA <=> (S)-3-Hydroxytetradecanoyl-CoA. Reaction R04740.
Step 7: (S)-3-Hydroxytetradecanoyl-CoA <=> 3-Oxotetradecanoyl-CoA. (S)-3-Hydroxytetradecanoyl-CoA + NAD+ <=> 3-Oxotetradecanoyl-CoA + NADH (R04739, EC 1.1.1.35). Catalysed by 3-hydroxyacyl-CoA dehydrogenase: YM304_38840.
Step 8: 3-Oxotetradecanoyl-CoA <=> Lauroyl-CoA + Acetyl-CoA. Reaction R03858.
Step 9: Lauroyl-CoA => 2-trans-Dodecenoyl-CoA. Lauroyl-CoA + FAD <=> 2-trans-Dodecenoyl-CoA + FADH2 (R03857, EC 1.3.8.7, 1.3.8.8). Catalysed by acyl-CoA dehydrogenase: YM304_02870; long-chain-acyl-CoA dehydrogenase: fadE.
Step 10: 2-trans-Dodecenoyl-CoA <=> (S)-3-Hydroxydodecanoyl-CoA. Reaction R04170.
Step 11: (S)-3-Hydroxydodecanoyl-CoA <=> 3-Oxododecanoyl-CoA. (S)-3-Hydroxydodecanoyl-CoA + NAD+ <=> 3-Oxododecanoyl-CoA + NADH + H+ (R04741, EC 1.1.1.35). Catalysed by 3-hydroxyacyl-CoA dehydrogenase: YM304_38840.
Step 12: 3-Oxododecanoyl-CoA <=> Decanoyl-CoA + Acetyl-CoA. Reaction R04742.
Step 13: Decanoyl-CoA => trans-Dec-2-enoyl-CoA. Decanoyl-CoA + FAD <=> trans-Dec-2-enoyl-CoA + FADH2 (R04754, EC 1.3.8.7, 1.3.8.8). Catalysed by acyl-CoA dehydrogenase: YM304_02870; long-chain-acyl-CoA dehydrogenase: fadE.
Step 14: trans-Dec-2-enoyl-CoA <=> (S)-Hydroxydecanoyl-CoA. Reaction R04744.
Step 15: (S)-Hydroxydecanoyl-CoA <=> 3-Oxodecanoyl-CoA. (S)-Hydroxydecanoyl-CoA + NAD+ <=> 3-Oxodecanoyl-CoA + NADH + H+ (R04743, EC 1.1.1.35). Catalysed by 3-hydroxyacyl-CoA dehydrogenase: YM304_38840.
Step 16: 3-Oxodecanoyl-CoA <=> Octanoyl-CoA + Acetyl-CoA. Reaction R03778.
Step 17: Octanoyl-CoA => trans-Oct-2-enoyl-CoA. Octanoyl-CoA + FAD <=> trans-Oct-2-enoyl-CoA + FADH2 (R03777, EC 1.3.8.7, 1.3.8.8). Catalysed by acyl-CoA dehydrogenase: YM304_02870; long-chain-acyl-CoA dehydrogenase: fadE.
Step 18: trans-Oct-2-enoyl-CoA <=> (S)-3-Hydroxyoctanoyl-CoA. Reaction R04746.
Step 19: (S)-3-Hydroxyoctanoyl-CoA <=> 3-Oxooctanoyl-CoA. (S)-3-Hydroxyoctanoyl-CoA + NAD+ <=> 3-Oxooctanoyl-CoA + NADH + H+ (R04745, EC 1.1.1.35). Catalysed by 3-hydroxyacyl-CoA dehydrogenase: YM304_38840.
Step 20: 3-Oxooctanoyl-CoA <=> Hexanoyl-CoA + Acetyl-CoA. Reaction R04747.
Step 21: Hexanoyl-CoA => trans-Hex-2-enoyl-CoA. Hexanoyl-CoA + FAD <=> trans-Hex-2-enoyl-CoA + FADH2 (R04751, EC 1.3.8.7, 1.3.8.8). Catalysed by acyl-CoA dehydrogenase: YM304_02870; long-chain-acyl-CoA dehydrogenase: fadE.
Step 22: trans-Hex-2-enoyl-CoA <=> (S)-Hydroxyhexanoyl-CoA. Reaction R04749.
Step 23: (S)-Hydroxyhexanoyl-CoA <=> 3-Oxohexanoyl-CoA. (S)-Hydroxyhexanoyl-CoA + NAD+ <=> 3-Oxohexanoyl-CoA + NADH + H+ (R04748, EC 1.1.1.35). Catalysed by 3-hydroxyacyl-CoA dehydrogenase: YM304_38840.
Step 24: 3-Oxohexanoyl-CoA <=> Butanoyl-CoA + Acetyl-CoA. Acetyl-CoA + Butanoyl-CoA <=> CoA + 3-Oxohexanoyl-CoA (R01177, EC 2.3.1.9). Catalysed by acetyl-CoA C-acetyltransferase: YM304_01800, YM304_10530, YM304_12210, YM304_13480, YM304_15410, YM304_32270, YM304_37130.
Step 25: Butanoyl-CoA <=> Crotonoyl-CoA. Butanoyl-CoA + FAD <=> FADH2 + Crotonoyl-CoA (R01175, EC 1.3.8.7). Catalysed by acyl-CoA dehydrogenase: YM304_02870.
Step 26: Crotonoyl-CoA <=> (S)-3-Hydroxybutanoyl-CoA. Reaction R03026.
Step 27: (S)-3-Hydroxybutanoyl-CoA <=> Acetoacetyl-CoA. (S)-3-Hydroxybutanoyl-CoA + NAD+ <=> Acetoacetyl-CoA + NADH + H+ (R01975, EC 1.1.1.35). Catalysed by 3-hydroxyacyl-CoA dehydrogenase: YM304_38840.
Step 28: Acetoacetyl-CoA <=> Acetyl-CoA. 2 Acetyl-CoA <=> CoA + Acetoacetyl-CoA (R00238, EC 2.3.1.9). Catalysed by acetyl-CoA C-acetyltransferase: YM304_01800, YM304_10530, YM304_12210, YM304_13480, YM304_15410, YM304_32270, YM304_37130.

[Reaction sequence 3 (genes listed for only part of it)]
Step 1: Acetyl-CoA => Malonyl-CoA. ATP + Acetyl-CoA + HCO3- <=> ADP + Orthophosphate + Malonyl-CoA (R00742, EC 6.4.1.2). Catalysed by acetyl-CoA/propionyl-CoA/long-chain acyl-CoA carboxylase, biotin carboxylase, biotin carboxyl carrier protein: accA (YM304_28760).
Step 2: Malonyl-CoA => Malonyl-[acyl-carrier protein]. Malonyl-CoA + Acyl-carrier protein <=> CoA + Malonyl-[acyl-carrier protein] (R01626, EC 2.3.1.39). Catalysed by [acyl-carrier-protein] S-malonyltransferase: fabD (YM304_21340).
Step 3: From the substrate of step 1: Acetyl-CoA => Acetyl-[acyl-carrier protein]. Reaction R01624.
Step 4: Acetyl-[acyl-carrier protein] + Malonyl-[acyl-carrier protein] => Acetoacetyl-[acp]. Reaction R04355 (fabF), as in step 1 of reaction sequence 1.
* Alternative to steps 3-4: Acetyl-CoA + Malonyl-[acyl-carrier protein] => Acetoacetyl-[acp]. Acetyl-CoA + Malonyl-[acyl-carrier protein] <=> Acetoacetyl-[acp] + CoA + CO2 (R10707, EC 2.3.1.180). Catalysed by 3-oxoacyl-[acyl-carrier-protein] synthase III: fabH (YM304_21330).

[Further reactions]
* Hexadecanoic acid => Palmitoyl-CoA. ATP + Hexadecanoic acid + CoA <=> AMP + Palmitoyl-CoA + Diphosphate (R01280, EC 6.2.1.3). Catalysed by long-chain-fatty-acid---CoA ligase: YM304_05220, fadD (YM304_06170), YM304_15830, YM304_16700, YM304_17090, YM304_31060, YM304_36420, YM304_41890.
* Hexadecanoyl-[acp] => 3-Oxostearoyl-[acp]. Hexadecanoyl-[acp] + Malonyl-[acyl-carrier protein] <=> 3-Oxostearoyl-[acp] + Acyl-carrier protein + CO2 (R07762, EC 2.3.1.179). Catalysed by 3-oxoacyl-[acyl-carrier-protein] synthase II: fabF.
* 3-Oxostearoyl-[acp] => (3R)-3-Hydroxyoctadecanoyl-[acyl-carrier protein]. 3-Oxostearoyl-[acp] + NADPH + H+ <=> (3R)-3-Hydroxyoctadecanoyl-[acyl-carrier protein] + NADP+ (R07763, EC 1.1.1.100). Catalysed by 3-oxoacyl-[acyl-carrier protein] reductase: YM304_17120.
* (3R)-3-Hydroxyoctadecanoyl-[acyl-carrier protein] => (2E)-Octadecenoyl-[acp]. (3R)-3-Hydroxyoctadecanoyl-[acyl-carrier protein] <=> (2E)-Octadecenoyl-[acp] + H2O (R07764, EC 2.3.1.-, 4.2.1.-). Catalysed by 3-hydroxyacyl-[acyl-carrier-protein] dehydratase: fabZ.
* (2E)-Octadecenoyl-[acp] => Octadecanoyl-[acyl-carrier protein]. (2E)-Octadecenoyl-[acp] + NADH + H+ <=> Octadecanoyl-[acyl-carrier protein] + NAD+ (R07765, EC 1.3.1.9). Catalysed by enoyl-[acyl-carrier protein] reductase II: fabK.
* Links Octadecanoyl-[acyl-carrier protein] and Oleoyl-[acyl-carrier protein]. Octadecanoyl-[acyl-carrier protein] + 2 Reduced ferredoxin + Oxygen + 2 H+ <=> Oleoyl-[acyl-carrier protein] + 2 Oxidized ferredoxin + 2 H2O (R03370, EC 1.14.19.2). Catalysed by acyl-[acyl-carrier protein] desaturase: desA (YM304_36700).

This pathway is Fatty acid metabolism - Ilumatobacter coccineus.
KEGG pathway aym01212
Class: Pathway map

[Modules complete in this genome]
* beta-Oxidation, acyl-CoA synthesis (M00086)
* Fatty acid biosynthesis, elongation (M00083)
* beta-Oxidation (M00087)
